Model Exported from COBRA Toolbox (hongzhonglu/yeast_GEM_multi_omics_analysis): Pyruvate metabolism
Organism: Saccharomyces cerevisiae S288C
12 reactions and 14 genes.

- acetate + ATP + coenzyme A → acetyl-CoA + AMP + diphosphate in the cytoplasm. acetyl-CoA synthetase, encoded by ACS1 or ACS2.
- acetate + ATP + coenzyme A → acetyl-CoA + AMP + diphosphate in the cytoplasm. acetyl-CoA synthetase nuclear, encoded by ACS2.
- 2-oxoglutarate + acetyl-CoA + H2O → coenzyme A + H+ + homocitrate in the cytoplasm. homocitrate synthase, encoded by LYS21 or LYS20. MetaNetX ID curated (PR #220)
- acetaldehyde + H2O + NADP(+) → acetate + 2 H+ + NADPH in the cytoplasm. aldehyde dehydrogenase (acetylaldehyde, NADP), encoded by ALD5 or ALD4.
- acetate + succinyl-CoA ⇌ acetyl-CoA + succinate in the cytoplasm. succinyl-CoA:acetate CoA transferase, encoded by ACH1.
- acetyl-CoA + H2O → acetate + coenzyme A + H+ in the cytoplasm. acetyl-CoA hydrolase, encoded by ACH1.
- 2-oxoglutarate + acetyl-CoA + H2O → coenzyme A + H+ + homocitrate in the cytoplasm. homocitrate synthase, encoded by LYS21 or LYS20. MetaNetX ID curated (PR #220)
- H+ + methylglyoxal + NADPH → (S)-lactaldehyde + NADP(+) in the cytoplasm. L-lactaldehyde:NADP+ 1-oxidoreductase, encoded by GRE3 or GRE2.
- (S)-lactaldehyde + H2O + NAD → (S)-lactate + 2 H+ + NADH in the cytoplasm. lactaldehyde dehydrogenase, encoded by GRE2.
- (S)-malate + NADP(+) → carbon dioxide + NADPH + pyruvate in the cytoplasm. malic enzyme (NADP), encoded by MAE1.
- pyruvate + 2-hydroxyglutarate → (R)-lactate + 2-oxoglutarate in the cytoplasm. (R)-2-hydroxyglutarate:pyruvate oxidoreductase, encoded by DLD2 or DLD3.
- ATP + bicarbonate + pyruvate → ADP + H+ + oxaloacetate + phosphate in the cytoplasm. pyruvate carboxylase, encoded by PYC2 or PYC1.

Genes: ACH1, ACS1, ACS2, ALD5, ALD4, LYS21, LYS20, GRE3, GRE2, MAE1, PYC2, PYC1, DLD2, DLD3